One subsystem of EMBL GEMs Culturomica massiliensis Marseille P2698, a genome-scale metabolic model of Culturomica massiliensis Marseille P2698: 3 reactions and 2 genes.
The model file names no subsystems; reactions are grouped by the subsystem or pathway that their identifiers have in BiGG, VMH, KEGG or MetaCyc, so a group may be only a fragment of its pathway.

1. B-ketoacyl synthetase (octadecanoate), EC 2.3.1.41
   Acetyl-CoA + 23 H+ + 8 Malonyl-CoA + 16 NADPH -> 8 CO2 + 9 CoA + 7 H2O + 16 NADP+ + Octadecanoate (n-C18:0)  (cytosol)
   Genes: WP_068689871.1 and WP_068691649.1

2. B-ketoacyl synthetase (n-C18:1)
   Acetyl-CoA + 22 H+ + 8 Malonyl-CoA + 15 NADPH -> 8 CO2 + 9 CoA + 7 H2O + 15 NADP+ + Octadecenoate (n-C18:1)  (cytosol)
   Genes: WP_068689871.1 and WP_068691649.1

3. B-ketoacyl synthetase (n-C16:1)
   Acetyl-CoA + 19 H+ + 7 Malonyl-CoA + 13 NADPH -> 7 CO2 + 8 CoA + 6 H2O + Hexadecenoate (n-C16:1) + 13 NADP+  (cytosol)
   Genes: WP_068689871.1 and WP_068691649.1

Subsystem: Fatty acid synthesis